AGORA 1.03 Streptococcus lutetiensis 033: Valine, leucine, and isoleucine metabolism
Organism: Streptococcus lutetiensis 033
21 reactions and 10 genes.

reaction | equation | compartment | EC | gene rule | PMID
(R)-2,3-Dihydroxy-3-methylpentanoate:NADP+ oxidoreductase | (R)-2,3-Dihydroxy-3-methylpentanoate + NADP+ ⇌ (R)-3-Hydroxy-3-methyl-2-oxopentanoate + H+ + NADPH | cytosol | - | g.206799.CDS.424 or g.206799.CDS.424 | -
(S)-2-Aceto-2-hydroxybutanoate isomerase | (S)-2-Aceto-2-hydroxybutanoate ⇌ (R)-3-Hydroxy-3-methyl-2-oxopentanoate | cytosol | - | g.206799.CDS.424 or g.206799.CDS.424 | -
dihydroxy-acid dehydratase (2,3-dihydroxy-3-methylbutanoate) | (R)-2,3-Dihydroxy-3-methylbutanoate → 3-methyl-2-oxobutanoate + H2O | cytosol | 4.2.1.9 | g.206799.CDS.763 | -
3-methyl-2-oxobutanoate synthase | 3-Carboxy-3-hydroxy-4-methylpentanoate + CoA + H+ ⇌ 3-methyl-2-oxobutanoate + Acetyl-CoA + H2O | cytosol | - | g.206799.CDS.846 | -
2-oxoisovalerate dehydrogenase (acylating; 3-methyl-2-oxobutanoate) | 3-methyl-2-oxobutanoate + CoA + NAD+ → CO2 + isobutyryl-CoA(4-) + NADH | cytosol | 1.2.1.25 | - | -
Valine Transaminase | 2-Oxoglutarate + L-valine ⇌ 3-methyl-2-oxobutanoate + L-glutamate(1-) | cytosol | 2.6.1.42, 2.6.1.6 | g.206799.CDS.399 | -
Isoleucine Transaminase | 2-Oxoglutarate + L-isoleucine ⇌ 3-methyl-2-oxopentanoate + L-glutamate(1-) | cytosol | 2.6.1.42 | g.206799.CDS.399 | -
2-oxoisovalerate dehydrogenase (acylating; 3-methyl-2-oxopentanoate) | 3-methyl-2-oxopentanoate + CoA + NAD+ → 2-methylbutanoyl-CoA(4-) + CO2 + NADH | cytosol | 1.2.1, 1.2.1.25 | unknown gene | -
Leucine Transaminase | 2-Oxoglutarate + L-leucine ⇌ 4-methyl-2-oxopentanoate + L-glutamate(1-) | cytosol | 2.6.1.42, 2.6.1.6, 2.6.1.67 | g.206799.CDS.399 | -
2-oxoisovalerate dehydrogenase (acylating; 4-methyl-2-oxopentaoate) | 4-methyl-2-oxopentanoate + CoA + NAD+ ⇌ CO2 + Isovaleryl-CoA + NADH | cytosol | 1.2.1, 1.2.1.25 | unknown gene | -
Dihydroxy-acid dehydratase (2,3-dihydroxy-3-methylpentanoate) | (R)-2,3-Dihydroxy-3-methylpentanoate → 3-methyl-2-oxopentanoate + H2O | cytosol | 4.2.1.9 | g.206799.CDS.763 | -
3-isopropylmalate dehydrogenase (EC 1.1.1.85) | 3-Carboxy-2-hydroxy-4-methylpentanoate + NAD+ ⇌ 3-Carboxy-4-methyl-2-oxopentanoate + H+ + NADH | cytosol | - | g.206799.CDS.837 or g.206799.CDS.837 | -
2-Oxo-4-methyl-3-carboxypentanoate decarboxylation | 3-Carboxy-4-methyl-2-oxopentanoate + H+ → 4-methyl-2-oxopentanoate + CO2 | cytosol | 1.1.1.85 | g.206799.CDS.837 | -
3-isopropylmalate dehydratase | 3-Carboxy-2-hydroxy-4-methylpentanoate ⇌ 2-Isopropylmaleate + H2O | cytosol | 4.2.1.33 | g.206799.CDS.533 or g.206799.CDS.649 or (g.206799.CDS.649 and g.206799.CDS.533) | -
2-isopropylmalate hydratase | 2-Isopropylmaleate + H2O ⇌ 3-Carboxy-3-hydroxy-4-methylpentanoate | cytosol | 4.2.1.33 | g.206799.CDS.533 or g.206799.CDS.649 or (g.206799.CDS.533 and g.206799.CDS.649) | -
ketol-acid reductoisomerase (2,3-dihydroxy-3-methylbutanoate) | (R)-2,3-Dihydroxy-3-methylbutanoate + NADP+ ⇌ (S)-2-Acetolactate + H+ + NADPH | cytosol | 1.1.1.383, 1.1.1.86 | g.206799.CDS.424 or g.206799.CDS.424 | -
2-Acetolactate pyruvate-lyase (carboxylating) | (S)-2-Acetolactate + Thiamine diphosphate ⇌ Hydroxy ethyl Thiamin diphosphate + pyruvate | cytosol | 2.2.1.6 | (g.206799.CDS.821 and g.206799.CDS.497) or g.206799.CDS.485 | -
(S)-2-Aceto-2-hydroxybutanoate pyruvate-lyase (carboxylating) | 2-Oxobutanoate + Hydroxy ethyl Thiamin diphosphate ⇌ (S)-2-Aceto-2-hydroxybutanoate + Thiamine diphosphate | cytosol | - | g.206799.CDS.497 and g.206799.CDS.821 | -
pyruvatethiamin diphosphate acetaldehydetransferase | H+ + pyruvate + Thiamine diphosphate → CO2 + Hydroxy ethyl Thiamin diphosphate | cytosol | - | (g.206799.CDS.497 and g.206799.CDS.821) or g.206799.CDS.485 | -
(S)-2-Acetolactate isomerase | (S)-2-Acetolactate ⇌ 2-Oxo-3-hydroxyisovalerate | cytosol | - | g.206799.CDS.424 | -
ketol-acid reductoisomerase (2,3-dihydroxy-3-methylbutanoate) | (R)-2,3-Dihydroxy-3-methylbutanoate + NADP+ ⇌ 2-Oxo-3-hydroxyisovalerate + H+ + NADPH | cytosol | - | g.206799.CDS.424 or g.206799.CDS.424 | -